Cardiolipin Biosynthesis CL(a-13:0/i-16:0/a-13:0/18:2(9Z,11Z))[rac] (SMP0567566)

Organism: Bos taurus
Category: Metabolite Pathway / Metabolic
Propagated by homology from SMP0439335

Reactions among these elements
1. Dihydroxyacetone phosphate + NADH => Glycerol 3-phosphate + NAD; catalysed by Glycerol-3-phosphate dehydrogenase [NAD(+)], cytoplasmic (GPD1)
2. Anteisotridecanoyl-CoA + Glycerol 3-phosphate => Coenzyme A + LysoPA(a-13:0/0:0); catalysed by Glycerol-3-phosphate acyltransferase
3. LysoPA(a-13:0/0:0) + Isohexadecanoyl-CoA => PA(a-13:0/i-16:0) + Coenzyme A; catalysed by 1-Acyl-sn-glycerol-3-phosphate acyltransferase epsilon
4. Cytidine triphosphate + PA(a-13:0/i-16:0) => Pyrophosphate + CDP-DG(a-13:0/i-16:0); catalysed by Phosphatidate cytidylyltransferase 2
5. CDP-DG(a-13:0/i-16:0) + Glycerol 3-phosphate => PGP(a-13:0/i-16:0) + Cytidine monophosphate; catalysed by CDP-diacylglycerol--glycerol-3-phosphate 3-phosphatidyltransferase, mitochondrial

Proteins
Glycerol-3-phosphate dehydrogenase [NAD(+)], cytoplasmic (GPD1, Q5EA88); Glycerol-3-phosphate dehydrogenase [NAD(+)], cytoplasmic (GPD1, Q2HJE6); Phosphatidate cytidylyltransferase 2 (CDS2, A0JNC1); CDP-diacylglycerol--glycerol-3-phosphate 3-phosphatidyltransferase, mitochondrial (PGS1, Q2KJ28); Glycerol-3-phosphate acyltransferase; 1-Acyl-sn-glycerol-3-phosphate acyltransferase epsilon; Phosphatidylglycerophosphatase and protein-tyrosine phosphatase 1; Cardiolipin synthase

Genes in the diagram
GPAM, AGPAT4, PTPMT1, CRLS1

Metabolites
Anteisotridecanoyl-CoA; CDP-DG(a-13:0/18:2(9Z,11Z)); CDP-DG(a-13:0/i-16:0); Coenzyme A; Cytidine monophosphate; Cytidine triphosphate; Dihydroxyacetone phosphate; Glycerol 3-phosphate; Hydrogen Ion; Isohexadecanoyl-CoA; LysoPA(a-13:0/0:0); NAD; NADH; PA(a-13:0/i-16:0); PG(16:0/16:0); PGP(a-13:0/i-16:0); Phosphate; Pyrophosphate; Water

Description
Cardiolipin (CL) is an important component of the inner mitochondrial membrane where it constitutes about 20% of the total lipid composition. It is essential for the optimal function of numerous enzymes that are involved in mitochondrial energy metabolism (Wikipedia). Cardiolipin biosynthesis occurs mainly in the mitochondria, but there also exists an alternative synthesis route for CDP-diacylglycerol that takes place in the endoplasmic reticulum. This second route may supplement this pathway. All membrane-localized enzymes are coloured dark green in the image. First, dihydroxyacetone phosphate (or glycerone phosphate) from glycolysis is used by the cytosolic enzyme glycerol-3-phosphate dehydrogenase [NAD(+)] to synthesize sn-glycerol 3-phosphate. Second, the mitochondrial outer membrane enzyme glycerol-3-phosphate acyltransferase esterifies an acyl-group to the sn-1 position of sn-glycerol 3-phosphate to form 1-acyl-sn-glycerol 3-phosphate (lysophosphatidic acid or LPA). Third, the enzyme 1-acyl-sn-glycerol-3-phosphate acyltransferase converts LPA into phosphatidic acid (PA or 1,2-diacyl-sn-glycerol 3-phosphate) by esterifying an acyl-group to the sn-2 position of the glycerol backbone. PA is then transferred to the inner mitochondrial membrane to continue cardiolipin synthesis. Fourth, magnesium-dependent phosphatidate cytidylyltransferase catalyzes the conversion of PA into CDP-diacylglycerol. Fifth, CDP-diacylglycerol--glycerol-3-phosphate 3-phosphatidyltransferase synthesizes phosphatidylglycerophosphate (PGP). Sixth, phosphatidylglycerophosphatase and protein-tyrosine phosphatase dephosphorylates PGP to form phosphatidylglycerol (PG). Last, cardiolipin synthase catalyzes the synthesis of cardiolipin by transferring a phosphatidyl group from a second CDP-diacylglycerol to PG. It requires a divalent metal cation cofactor.

References
PMID 16305752, PMID 16276094, PMID 19393038